Organism: Bos taurus
Category: Metabolite Pathway / Metabolic
Propagated by homology from SMP0020923

Summary
A triglyceride (TG, triacylglycerol, TAG, or triacylglyceride) is an ester derived from glycerol and three fatty acids. Triglycerides are the main constituents of body fat in humans and other animals, as well as vegetable fat. They are also present in the blood to enable the bidirectional transference of adipose fat and blood glucose from the liver, and are a major component of human skin oils. (Wikipedia) De novo biosynthesis of triglycerides is also known as the phosphatidic acid pathway, and it is mainly associated with the liver and adipose tissue. All membrane-localized enzymes are coloured dark green in the image. First, dihydroxyacetone phosphate (or glycerone phosphate) from glycolysis is used by the cytosolic enzyme glycerol-3-phosphate dehydrogenase [NAD(+)] to synthesize sn-glycerol 3-phosphate. Second, the mitochondrial outer membrane enzyme glycerol-3-phosphate acyltransferase esterifies an acyl-group to the sn-1 position of sn-glycerol 3-phosphate to form 1-acyl-sn-glycerol 3-phosphate (lysophosphatidic acid or LPA). The next three steps are localized to the endoplasmic reticulum membrane. The enzyme 1-acyl-sn-glycerol-3-phosphate acyltransferase converts LPA into phosphatidic acid (1,2-diacyl-sn-glycerol 3-phosphate) by esterifying an acyl-group to the sn-2 position of the glycerol backbone. Next, magnesium-dependent phosphatidate phosphatase catalyzes the conversion of phosphatidic acid into diacylglycerol. Last, the enzyme diacylglycerol O-acyltransferase synthesizes triacylglycerol from diacylglycerol and a fatty acyl-CoA.

Proteins
Glycerol-3-phosphate dehydrogenase [NAD(+)], cytoplasmic (GPD1, Q5EA88); Glycerol-3-phosphate dehydrogenase [NAD(+)], cytoplasmic (GPD1, Q2HJE6); Glycerol-3-phosphate acyltransferase; 1-acyl-sn-glycerol-3-phosphate acyltransferase

Genes in the diagram
GPAM, AGPAT1, LPIN1, DGAT1

Metabolites
Coenzyme A; DG(14:1(9Z)/24:1(15Z)/0:0); Dihydroxyacetone phosphate; Glycerol 3-phosphate; Gondoyl-CoA; Hydrogen Ion; LysoPA(14:1(9Z)/0:0); Myristoleoyl-CoA; NAD; NADH; Nervonoyl-CoA; PA(14:1(9Z)/24:1(15Z)); Phosphate; TG(14:1(9Z)/24:1(15Z)/20:1(11Z)); Water

Reactions among these elements
1. Dihydroxyacetone phosphate + NADH => Glycerol 3-phosphate + NAD; catalyst: Glycerol-3-phosphate dehydrogenase [NAD(+)], cytoplasmic (GPD1)
2. Myristoleoyl-CoA + Glycerol 3-phosphate => Coenzyme A + LysoPA(14:1(9Z)/0:0); catalyst: Glycerol-3-phosphate acyltransferase (GNPAT)
3. LysoPA(14:1(9Z)/0:0) + Nervonoyl-CoA => Coenzyme A + PA(14:1(9Z)/24:1(15Z)); catalyst: 1-Acyl-sn-glycerol-3-phosphate acyltransferase (AGPAT1)
4. PA(14:1(9Z)/24:1(15Z)) + Water => DG(14:1(9Z)/24:1(15Z)/0:0) + Phosphate; catalyst: Phosphatidate phosphatase
5. DG(14:1(9Z)/24:1(15Z)/0:0) + Gondoyl-CoA => TG(14:1(9Z)/24:1(15Z)/20:1(11Z)) + Coenzyme A; catalyst: Diacylglycerol O-acyltransferase

References
PMID 16305752, PMID 16276094, PMID 11860120, PMID 19393038, PMID 11827942, PMID 12077321

Pathway: De Novo Triacylglycerol Biosynthesis TG(14:1(9Z)/24:1(15Z)/20:1(11Z)) (SMP0154268)